One subsystem of SRR9220570.asm1 (Gibbons-Lab/2021_microbiome_course_data), a genome-scale metabolic model of an organism or community that the file does not name: 6 reactions.
The model file names no subsystems; reactions are grouped by the subsystem or pathway that their identifiers have in BiGG, VMH, KEGG or MetaCyc, so a group may be only a fragment of its pathway.

- Acetamide [extracellular space] => Acetamide [cytosol]. Acetamide transport, extracellular, no gene assigned.
- Biotin [cytosol] <=> Biotin [extracellular space]. Release of biotin across the basolatral membrane, no gene assigned.
- 4,5-dihydroxy-2,3-pentanedione [cytosol] => 4,5-dihydroxy-2,3-pentanedione [extracellular space]. DHPt, no gene assigned.
- Isobutanol [cytosol] => Isobutanol [extracellular space]. IBTOLt, no gene assigned.
- (R)-Pantothenate [extracellular space] <=> (R)-Pantothenate [cytosol]. Transport of (R)-Pantothenate, no gene assigned.
- Thiamin [extracellular space] <=> Thiamin [cytosol]. Thiamine transprot (passive - red blood cell), no gene assigned.

Subsystem: Transport of unknown mechanism